Cardiolipin Biosynthesis CL(18:3(9Z,12Z,15Z)/20:4(5Z,8Z,11Z,14Z)/20:5(5Z,8Z,11Z,14Z,17Z)/20:5(5Z,8Z,11Z,14Z,17Z)) (SMP0086592, PW087611)

Organism: Caenorhabditis elegans
Category: Metabolite Pathway / Metabolic

Description:
Cardiolipin (CL) is an important component of the inner mitochondrial membrane where it constitutes about 20% of the total lipid composition. It is essential for the optimal function of numerous enzymes that are involved in mitochondrial energy metabolism (Wikipedia). Cardiolipin biosynthesis occurs mainly in the mitochondria, but there also exists an alternative synthesis route for CDP-diacylglycerol that takes place in the endoplasmic reticulum. This second route may supplement this pathway. All membrane-localized enzymes are coloured dark green in the image. First, dihydroxyacetone phosphate (or glycerone phosphate) from glycolysis is used by the cytosolic enzyme glycerol-3-phosphate dehydrogenase [NAD(+)] to synthesize sn-glycerol 3-phosphate. Second, the mitochondrial outer membrane enzyme glycerol-3-phosphate acyltransferase esterifies an acyl-group to the sn-1 position of sn-glycerol 3-phosphate to form 1-acyl-sn-glycerol 3-phosphate (lysophosphatidic acid or LPA). Third, the enzyme 1-acyl-sn-glycerol-3-phosphate acyltransferase converts LPA into phosphatidic acid (PA or 1,2-diacyl-sn-glycerol 3-phosphate) by esterifying an acyl-group to the sn-2 position of the glycerol backbone. PA is then transferred to the inner mitochondrial membrane to continue cardiolipin synthesis. Fourth, magnesium-dependent phosphatidate cytidylyltransferase catalyzes the conversion of PA into CDP-diacylglycerol. Fifth, CDP-diacylglycerol--glycerol-3-phosphate 3-phosphatidyltransferase synthesizes phosphatidylglycerophosphate (PGP). Sixth, phosphatidylglycerophosphatase and protein-tyrosine phosphatase dephosphorylates PGP to form phosphatidylglycerol (PG). Last, cardiolipin synthase catalyzes the synthesis of cardiolipin by transferring a phosphatidyl group from a second CDP-diacylglycerol to PG.

Steps:
1. NADH + Dihydroxyacetone phosphate + Hydrogen Ion => NAD + Glycerol 3-phosphate; catalyst: Glycerol-3-phosphate dehydrogenase [NAD(+)], cytoplasmic (gpdh-2)
2. alpha-Linolenoyl-CoA + Glycerol 3-phosphate => Coenzyme A + LPA(18:3(9Z,12Z,15Z)/0:0); catalyst: Probable glycerol-3-phosphate acyltransferase, mitochondrial (acl-6)
3. Arachidonyl-CoA + LPA(18:3(9Z,12Z,15Z)/0:0) => Coenzyme A + PA(18:3(9Z,12Z,15Z)/20:4(5Z,8Z,11Z,14Z)); catalyst: Putative 1-acyl-sn-glycerol-3-phosphate acyltransferase acl-1 (acl-1)
4. Transport: PA(18:3(9Z,12Z,15Z)/20:4(5Z,8Z,11Z,14Z)) [Mitochondrial Outer Membrane] => PA(18:3(9Z,12Z,15Z)/20:4(5Z,8Z,11Z,14Z)) [Mitochondrial Inner Membrane]
5. Cytidine triphosphate + PA(18:3(9Z,12Z,15Z)/20:4(5Z,8Z,11Z,14Z)) => CDP-DG(18:3(9Z,12Z,15Z)/20:4(5Z,8Z,11Z,14Z)) + Pyrophosphate; catalyst: Phosphatidate cytidylyltransferase (cdgs-1); EC 2.7.7.41
6. CDP-DG(18:3(9Z,12Z,15Z)/20:4(5Z,8Z,11Z,14Z)) + Glycerol 3-phosphate => Cytidine monophosphate + PGP(18:3(9Z,12Z,15Z)/20:4(5Z,8Z,11Z,14Z)); catalyst: CDP-diacylglycerol--glycerol-3-phosphate 3-phosphatidyltransferase (pgs-1); EC 2.7.8.5
7. PGP(18:3(9Z,12Z,15Z)/20:4(5Z,8Z,11Z,14Z)) + Water => PG(18:3(9Z,12Z,15Z)/20:4(5Z,8Z,11Z,14Z)) + Phosphate; catalyst: Uncharacterized protein (F13D11.3)
8. PG(18:3(9Z,12Z,15Z)/20:4(5Z,8Z,11Z,14Z)) + CDP-DG(20:5(5Z,8Z,11Z,14Z,17Z)/20:5(5Z,8Z,11Z,14Z,17Z)) => Cytidine monophosphate + CL(18:3(9Z,12Z,15Z)/20:4(5Z,8Z,11Z,14Z)/20:5(5Z,8Z,11Z,14Z,17Z)/20:5(5Z,8Z,11Z,14Z,17Z)); catalyst: Probable cardiolipin synthase (CMP-forming) (crls-1)

Linked pathways:
Glycolysis via Dihydroxyacetone phosphate

Proteins:
Probable glycerol-3-phosphate dehydrogenase 2 (gpdh-2, P34517); Probable cardiolipin synthase (CMP-forming) (crls-1, O01916); Uncharacterized protein (F13D11.3, Q19388); CDP-diacylglycerol--glycerol-3-phosphate 3-phosphatidyltransferase (pgs-1, Q9BL79); Phosphatidate cytidylyltransferase (cdgs-1, P53439); Putative 1-acyl-sn-glycerol-3-phosphate acyltransferase acl-1 (acl-1, Q93841); Probable glycerol-3-phosphate acyltransferase, mitochondrial (acl-6, Q22949)

Metabolites:
Arachidonyl-CoA; CDP-DG(18:3(9Z,12Z,15Z)/20:4(5Z,8Z,11Z,14Z)); CDP-DG(20:5(5Z,8Z,11Z,14Z,17Z)/20:5(5Z,8Z,11Z,14Z,17Z)); CL(18:3(9Z,12Z,15Z)/20:4(5Z,8Z,11Z,14Z)/20:5(5Z,8Z,11Z,14Z,17Z)/20:5(5Z,8Z,11Z,14Z,17Z)); Coenzyme A; Cytidine monophosphate; Cytidine triphosphate; Dihydroxyacetone phosphate; Glycerol 3-phosphate; Hydrogen Ion; LPA(18:3(9Z,12Z,15Z)/0:0); NAD; NADH; PA(18:3(9Z,12Z,15Z)/20:4(5Z,8Z,11Z,14Z)); PG(18:3(9Z,12Z,15Z)/20:4(5Z,8Z,11Z,14Z)); PGP(18:3(9Z,12Z,15Z)/20:4(5Z,8Z,11Z,14Z)); Phosphate; Pyrophosphate; Water; alpha-Linolenoyl-CoA

References:
PMID 22409430, PMID 28978773, PMID 26121959, PMID 7906398, PMID 9851916, PMID 24449268